# Microbial metabolism in diverse environments - Brevundimonas sp. NIBR11 (part 2 of 2)
KEGG pathway bren01120
Organism: Brevundimonas sp. NIBR11 (Prokaryotes > Bacteria > Alphaproteobacteria > Brevundimonas)
Projected from a reference pathway through KEGG orthologs, so not all of it need apply to this organism.
Only part of this genome's gene assignments is listed here.

## Further reactions
  5-Aminolevulinate <=> Porphobilinogen. 2 5-Aminolevulinate <=> Porphobilinogen + 2 H2O (R00036, EC 4.2.1.24). Catalysed by porphobilinogen synthase: hemB (KKHFBJBL_01278).
  Porphobilinogen <=> Hydroxymethylbilane. 4 Porphobilinogen + H2O <=> Hydroxymethylbilane + 4 Ammonia (R00084, EC 2.5.1.61). Catalysed by hydroxymethylbilane synthase: hemC (KKHFBJBL_02822).
  Isocitrate <=> Glyoxylate. Isocitrate <=> Succinate + Glyoxylate (R00479, EC 4.1.3.1). Catalysed by isocitrate/methylisocitrate lyase: icl (KKHFBJBL_01520).
  3-Phospho-D-glycerate <=> 3-Phosphonooxypyruvate. 3-Phospho-D-glycerate + NAD+ <=> 3-Phosphonooxypyruvate + NADH + H+ (R01513, EC 1.1.1.95). Catalysed by D-3-phosphoglycerate dehydrogenase / 2-oxoglutarate reductase: ghrB (KKHFBJBL_01092).
  D-Ribose 5-phosphate <=> 5-Phospho-alpha-D-ribose 1-diphosphate. ATP + D-Ribose 5-phosphate <=> AMP + 5-Phospho-alpha-D-ribose 1-diphosphate (R01049, EC 2.7.6.1). Catalysed by ribose-phosphate pyrophosphokinase: prs (KKHFBJBL_00607).
  D-Lysine <=> 6-Amino-2-oxohexanoate. D-Lysine + 2-Oxo acid <=> 6-Amino-2-oxohexanoate + D-Amino acid (R02851, EC 2.6.1.21). Catalysed by D-alanine transaminase: dat (KKHFBJBL_01350).
  L-Serine <=> O-Acetyl-L-serine. L-Serine + Acetyl-CoA <=> O-Acetyl-L-serine + CoA (R00586, EC 2.3.1.30). Catalysed by serine O-acetyltransferase: cysE (KKHFBJBL_00909).
  Hydrogen sulfide + O-Acetyl-L-serine <=> Acetate + L-Cysteine. O-Acetyl-L-serine + Hydrogen sulfide <=> L-Cysteine + Acetate (R00897, EC 2.5.1.47). Catalysed by cysteine synthase: cysK1 (KKHFBJBL_00455), cysK (KKHFBJBL_02187).
  L-Serine <=> 5,10-Methylenetetrahydromethanopterin. L-Serine + 5,6,7,8-Tetrahydromethanopterin <=> 5,10-Methylenetetrahydromethanopterin + Glycine + H2O (R09099, EC 2.1.2.1). Catalysed by glycine hydroxymethyltransferase: glyA2.
  2-Phospho-D-glycerate <=> 3-Phospho-D-glycerate (R01518, EC 5.4.2.11). Catalysed by 2,3-bisphosphoglycerate-dependent phosphoglycerate mutase: gpmA_2 (KKHFBJBL_02949).
  alpha-D-Glucose 6-phosphate <=> beta-D-Fructose 6-phosphate (R02740, EC 5.3.1.9). Catalysed by glucose-6-phosphate isomerase: pgi.
  Homogentisate <=> 4-Maleylacetoacetate. Homogentisate + Oxygen <=> 4-Maleylacetoacetate (R02519, EC 1.13.11.5). Catalysed by homogentisate 1,2-dioxygenase: hmgA (KKHFBJBL_02333).
  Maleylpyruvate <=> 3-Fumarylpyruvate (R03868, EC 5.2.1.4). Catalysed by maleylpyruvate isomerase: nagL (KKHFBJBL_03031).
  4-Hydroxybenzoate <=> Phenol. 4-Hydroxybenzoate <=> Phenol + CO2 (R01238, EC 4.1.1.61). Catalysed by flavin prenyltransferase: ubiX (KKHFBJBL_01104).
  S-(Hydroxymethyl)glutathione <=> S-Formylglutathione. S-(Hydroxymethyl)glutathione + NAD+ <=> S-Formylglutathione + NADH + H+ (R06983, EC 1.1.1.284). Catalysed by S-(hydroxymethyl)glutathione dehydrogenase / alcohol dehydrogenase: flhA_2 (KKHFBJBL_02280).
  2-Dehydro-3-deoxy-D-gluconate <=> (4S)-4,6-Dihydroxy-2,5-dioxohexanoate. 2-Dehydro-3-deoxy-D-gluconate + NAD+ <=> (4S)-4,6-Dihydroxy-2,5-dioxohexanoate + NADH + H+ (R01542, EC 1.1.1.127). Catalysed by 2-dehydro-3-deoxy-D-gluconate 5-dehydrogenase: kduD (KKHFBJBL_00194).
  L-Aspartate 4-semialdehyde <=> (2S,4S)-4-Hydroxy-2,3,4,5-tetrahydrodipicolinate. L-Aspartate 4-semialdehyde + Pyruvate <=> (2S,4S)-4-Hydroxy-2,3,4,5-tetrahydrodipicolinate + H2O (R10147, EC 4.3.3.7). Catalysed by 4-hydroxy-tetrahydrodipicolinate synthase: dapA (KKHFBJBL_01445).
  3-Hydroxypimeloyl-CoA <=> 3-Oxopimeloyl-CoA. 3-Hydroxypimeloyl-CoA + NAD+ <=> 3-Oxopimeloyl-CoA + NADH + H+ (R05305, EC 1.1.1.35). Catalysed by 3-hydroxyacyl-CoA dehydrogenase / enoyl-CoA hydratase / 3-hydroxybutyryl-CoA epimerase: fadJ.
  3-Oxopimeloyl-CoA <=> Glutaryl-CoA. 3-Oxopimeloyl-CoA + CoA <=> Glutaryl-CoA + Acetyl-CoA (R05586, EC 2.3.1.16). Catalysed by acetyl-CoA acyltransferase: fadA_1.
  Ammonia <=> L-Glutamine. ATP + L-Glutamate + Ammonia <=> ADP + Orthophosphate + L-Glutamine (R00253, EC 6.3.1.2). Catalysed by glutamine synthetase: glnA (KKHFBJBL_01267).
  Acrylic acid <=> Acrylamide. Acrylic acid + Ammonia <=> Acrylamide + H2O (R05551, EC 3.5.1.4). Catalysed by amidase: gatA_1 (KKHFBJBL_00741).
  3'-Phosphoadenylyl sulfate <=> Adenylyl sulfate. 3'-Phosphoadenylyl sulfate + H2O <=> Adenylyl sulfate + Orthophosphate (R00508, EC 3.1.3.7). Catalysed by 3'(2'), 5'-bisphosphate nucleotidase: cysQ_1 (KKHFBJBL_00429).
  O-Succinyl-L-homoserine + Hydrogen sulfide <=> L-Homocysteine + Succinate (R01288, EC 2.5.1.48). Catalysed by cystathionine gamma-synthase: metB (KKHFBJBL_00308).
  Thiosulfate <=> Sulfite. Thiosulfate + Cyanide ion <=> Sulfite + Thiocyanate (R01931, EC 2.8.1.1). Catalysed by thiosulfate/3-mercaptopyruvate sulfurtransferase: sseA (KKHFBJBL_01329).
  D-Glucose 1-phosphate <=> UDP-glucose. UTP + D-Glucose 1-phosphate <=> Diphosphate + UDP-glucose (R00289, EC 2.7.7.9). Catalysed by UTP--glucose-1-phosphate uridylyltransferase: gtaB (KKHFBJBL_02938).
  UDP-glucose <=> UDP-glucuronate. UDP-glucose + H2O + 2 NAD+ <=> UDP-glucuronate + 2 NADH + 2 H+ (R00286, EC 1.1.1.22). Catalysed by UDPglucose 6-dehydrogenase: rkpK (KKHFBJBL_02226).
  Ethanol <=> Acetaldehyde. Ethanol + NADP+ <=> Acetaldehyde + NADPH + H+ (R00746, EC 1.1.1.2). Catalysed by alcohol dehydrogenase (NADP+): adhC2_1 (KKHFBJBL_00958), adhC2_2 (KKHFBJBL_02734).
  Ethanol <=> Acetaldehyde. Ethanol + NAD+ <=> Acetaldehyde + NADH + H+ (R00754, EC 1.1.1.1). Catalysed by S-(hydroxymethyl)glutathione dehydrogenase / alcohol dehydrogenase: flhA_2.
  D-Fructose 1-phosphate <=> Glycerone phosphate. D-Fructose 1-phosphate <=> Glycerone phosphate + D-Glyceraldehyde (R02568, EC 4.1.2.13). Catalysed by fructose-bisphosphate aldolase, class II: fda.
  alpha-D-Glucose <=> beta-D-Glucose (R01602, EC 5.1.3.3). Catalysed by aldose 1-epimerase: mro (KKHFBJBL_00191).
  beta-D-Glucose <=> D-Glucono-1,5-lactone. beta-D-Glucose + NAD+ <=> D-Glucono-1,5-lactone + NADH + H+ (R01520, EC 1.1.1.47). Catalysed by glucose 1-dehydrogenase: gdhI (KKHFBJBL_00821).
  D-Glucono-1,5-lactone <=> D-Gluconic acid. D-Glucono-1,5-lactone + H2O <=> D-Gluconic acid (R01519, EC 3.1.1.17). Catalysed by gluconolactonase: vgb_2 (KKHFBJBL_00802).
  beta-D-Glucose <=> D-Glucono-1,5-lactone. beta-D-Glucose + NADP+ <=> D-Glucono-1,5-lactone + NADPH + H+ (R01521, EC 1.1.1.47). Catalysed by glucose 1-dehydrogenase: gdhI.
  beta-D-Glucose <=> beta-D-Glucose 6-phosphate. ATP + beta-D-Glucose <=> ADP + beta-D-Glucose 6-phosphate (R01600, EC 2.7.1.2). Catalysed by glucokinase: glk (KKHFBJBL_02329).
  alpha-D-Glucose <=> alpha-D-Glucose 6-phosphate. ATP + alpha-D-Glucose <=> ADP + alpha-D-Glucose 6-phosphate (R01786, EC 2.7.1.2). Catalysed by glucokinase: glk.
  D-Glucose 1-phosphate <=> alpha-D-Glucose 6-phosphate (R00959, EC 5.4.2.2). Catalysed by phosphomannomutase / phosphoglucomutase: algC (KKHFBJBL_02947).
  myo-Inositol <=> 2,4,6/3,5-Pentahydroxycyclohexanone. myo-Inositol + NAD+ <=> 2,4,6/3,5-Pentahydroxycyclohexanone + NADH + H+ (R01183, EC 1.1.1.18). Catalysed by myo-inositol 2-dehydrogenase / D-chiro-inositol 1-dehydrogenase: iolG_1 (KKHFBJBL_00798).
  2,4,6/3,5-Pentahydroxycyclohexanone <=> 3D-3,5/4-Trihydroxycyclohexane-1,2-dione. 2,4,6/3,5-Pentahydroxycyclohexanone <=> 3D-3,5/4-Trihydroxycyclohexane-1,2-dione + H2O (R02782, EC 4.2.1.44). Catalysed by inosose dehydratase: iolE (KKHFBJBL_00794).
  2-Deoxy-5-keto-D-gluconic acid <=> 2-Deoxy-5-keto-D-gluconic acid 6-phosphate. 2-Deoxy-5-keto-D-gluconic acid + ATP <=> 2-Deoxy-5-keto-D-gluconic acid 6-phosphate + ADP (R05661, EC 2.7.1.92). Catalysed by 5-dehydro-2-deoxygluconokinase: iolC (KKHFBJBL_00796).
  D-Glucuronate <=> D-Fructuronate (R01482, EC 5.3.1.12). Catalysed by glucuronate isomerase: uxaC.
  Pyridoxine <=> Pyridoxal. Pyridoxine + NADP+ <=> Pyridoxal + NADPH + H+ (R01708, EC 1.1.1.65). Catalysed by pyridoxine 4-dehydrogenase: pdxI (KKHFBJBL_00611).
  Pyridoxamine <=> Pyridoxal. Pyridoxamine + H2O + Oxygen <=> Pyridoxal + Ammonia + Hydrogen peroxide (R01710, EC 1.4.3.5). Catalysed by pyridoxamine 5'-phosphate oxidase: pdxH (KKHFBJBL_01911).
  Pyridoxine <=> Pyridoxal. Pyridoxine + Oxygen <=> Pyridoxal + Hydrogen peroxide (R01711, EC 1.4.3.5). Catalysed by pyridoxamine 5'-phosphate oxidase: pdxH.
  L-Homoserine <=> O-Phospho-L-homoserine. ATP + L-Homoserine <=> ADP + O-Phospho-L-homoserine (R01771, EC 2.7.1.39). Catalysed by homoserine kinase type II: thrB (KKHFBJBL_00311).
  O-Phospho-L-homoserine <=> L-Threonine. O-Phospho-L-homoserine + H2O <=> L-Threonine + Orthophosphate (R01466, EC 4.2.3.1). Catalysed by threonine synthase: thrC (KKHFBJBL_00313).
  L-Threonine <=> Glycine. L-Threonine <=> Glycine + Acetaldehyde (R00751, EC 4.1.2.48). Catalysed by threonine aldolase: ltaE (KKHFBJBL_01593).
  L-Homoserine <=> L-Aspartate 4-semialdehyde. L-Homoserine + NAD+ <=> L-Aspartate 4-semialdehyde + NADH + H+ (R01773, EC 1.1.1.3). Catalysed by homoserine dehydrogenase: KKHFBJBL_00310.
  L-Homoserine <=> L-Aspartate 4-semialdehyde. L-Homoserine + NADP+ <=> L-Aspartate 4-semialdehyde + NADPH + H+ (R01775, EC 1.1.1.3). Catalysed by homoserine dehydrogenase: KKHFBJBL_00310.
  L-Homoserine <=> O-Succinyl-L-homoserine. Succinyl-CoA + L-Homoserine <=> CoA + O-Succinyl-L-homoserine (R01777, EC 2.3.1.46). Catalysed by homoserine O-acetyltransferase/O-succinyltransferase: metXS (KKHFBJBL_00309), metXA (KKHFBJBL_01273).
  L-Rhamnofuranose <=> L-Rhamnono-1,4-lactone. L-Rhamnofuranose + NAD+ <=> L-Rhamnono-1,4-lactone + NADH + H+ (R03942, EC 1.1.1.173). Catalysed by L-rhamnose 1-dehydrogenase: fabG_4 (KKHFBJBL_02136).
  L-Rhamnonate <=> 2-Dehydro-3-deoxy-L-rhamnonate. L-Rhamnonate <=> 2-Dehydro-3-deoxy-L-rhamnonate + H2O (R03774, EC 4.2.1.90). Catalysed by L-rhamnonate dehydratase: rhmD (KKHFBJBL_02134).
  2-Dehydro-3-deoxy-L-rhamnonate <=> 2,4-Diketo-3-deoxy-L-fuconate. 2-Dehydro-3-deoxy-L-rhamnonate + NAD+ <=> 2,4-Diketo-3-deoxy-L-fuconate + NADH + H+ (R11339, EC 1.1.1.401). Catalysed by 2-dehydro-3-deoxy-L-rhamnonate dehydrogenase (NAD+): LRA5 (KKHFBJBL_02132).
  D-Mannonate <=> D-Fructuronate. D-Mannonate + NAD+ <=> D-Fructuronate + NADH + H+ (R02454, EC 1.1.1.57). Catalysed by fructuronate reductase: mtlK (KKHFBJBL_00080).
  epsilon-Caprolactone <=> 6-Hydroxyhexanoic acid. epsilon-Caprolactone + H2O <=> 6-Hydroxyhexanoic acid (R03751, EC 3.1.1.17). Catalysed by gluconolactonase: vgb_2.
  N-Succinyl-LL-2,6-diaminoheptanedioate <=> LL-2,6-Diaminoheptanedioate. N-Succinyl-LL-2,6-diaminoheptanedioate + H2O <=> Succinate + LL-2,6-Diaminoheptanedioate (R02734, EC 3.5.1.18). Catalysed by succinyl-diaminopimelate desuccinylase: dapE_2 (KKHFBJBL_02579).
  LL-2,6-Diaminoheptanedioate <=> meso-2,6-Diaminoheptanedioate (R02735, EC 5.1.1.7). Catalysed by diaminopimelate epimerase: dapF (KKHFBJBL_02702).
  meso-2,6-Diaminoheptanedioate <=> L-Lysine. meso-2,6-Diaminoheptanedioate <=> L-Lysine + CO2 (R00451, EC 4.1.1.20). Catalysed by diaminopimelate decarboxylase: lysA (KKHFBJBL_02632).
  3-Hydroxy-3-(4-methylpent-3-en-1-yl)glutaryl-CoA <=> 7-Methyl-3-oxo-6-octenoyl-CoA. 3-Hydroxy-3-(4-methylpent-3-en-1-yl)glutaryl-CoA <=> 7-Methyl-3-oxo-6-octenoyl-CoA + Acetate (R08090, EC 4.1.3.4). Catalysed by hydroxymethylglutaryl-CoA lyase: ccl (KKHFBJBL_02492).
  7-Methyl-3-oxo-6-octenoyl-CoA <=> 5-Methylhex-4-enoyl-CoA + Acetyl-CoA. 7-Methyl-3-oxo-6-octenoyl-CoA + CoA <=> 5-Methylhex-4-enoyl-CoA + Acetyl-CoA (R08091, EC 2.3.1.16). Catalysed by acetyl-CoA acyltransferase: fadA_1.
  (2E)-5-Methylhexa-2,4-dienoyl-CoA <=> 3-Hydroxy-5-methylhex-4-enoyl-CoA. (2E)-5-Methylhexa-2,4-dienoyl-CoA + H2O <=> 3-Hydroxy-5-methylhex-4-enoyl-CoA (R08093, EC 4.2.1.17). Catalysed by 3-hydroxyacyl-CoA dehydrogenase / enoyl-CoA hydratase / 3-hydroxybutyryl-CoA epimerase: fadJ.
  3-Hydroxy-5-methylhex-4-enoyl-CoA <=> 5-Methyl-3-oxo-4-hexenoyl-CoA. 3-Hydroxy-5-methylhex-4-enoyl-CoA + NAD+ <=> 5-Methyl-3-oxo-4-hexenoyl-CoA + NADH + H+ (R08094, EC 1.1.1.35). Catalysed by 3-hydroxyacyl-CoA dehydrogenase / enoyl-CoA hydratase / 3-hydroxybutyryl-CoA epimerase: fadJ.
  5-Methyl-3-oxo-4-hexenoyl-CoA <=> 3-Methylcrotonyl-CoA. 5-Methyl-3-oxo-4-hexenoyl-CoA + CoA <=> 3-Methylcrotonyl-CoA + Acetyl-CoA (R08095, EC 2.3.1.16). Catalysed by acetyl-CoA acyltransferase: fadA_1.
  O-Phospho-L-serine <=> 3-Phosphonooxypyruvate. O-Phospho-L-serine + 2-Oxoglutarate <=> 3-Phosphonooxypyruvate + L-Glutamate (R04173, EC 2.6.1.52). Catalysed by phosphoserine aminotransferase: serC (KKHFBJBL_00487).
  2,3,4,5-Tetrahydrodipicolinate <=> (2S,4S)-4-Hydroxy-2,3,4,5-tetrahydrodipicolinate. 2,3,4,5-Tetrahydrodipicolinate + NAD+ + H2O <=> (2S,4S)-4-Hydroxy-2,3,4,5-tetrahydrodipicolinate + NADH + H+ (R04198, EC 1.17.1.8). Catalysed by 4-hydroxy-tetrahydrodipicolinate reductase: dapB (KKHFBJBL_02858).
  2,3,4,5-Tetrahydrodipicolinate <=> (2S,4S)-4-Hydroxy-2,3,4,5-tetrahydrodipicolinate. 2,3,4,5-Tetrahydrodipicolinate + NADP+ + H2O <=> (2S,4S)-4-Hydroxy-2,3,4,5-tetrahydrodipicolinate + NADPH + H+ (R04199, EC 1.17.1.8). Catalysed by 4-hydroxy-tetrahydrodipicolinate reductase: dapB.
  Protoanemonin <=> cis-Acetylacrylate. Protoanemonin + H2O <=> cis-Acetylacrylate (R05510, EC 3.1.1.45). Catalysed by carboxymethylenebutenolidase: clcD (KKHFBJBL_02863).
  2,3,4,5-Tetrahydrodipicolinate <=> N-Succinyl-2-L-amino-6-oxoheptanedioate. Succinyl-CoA + 2,3,4,5-Tetrahydrodipicolinate + H2O <=> CoA + N-Succinyl-2-L-amino-6-oxoheptanedioate (R04365, EC 2.3.1.117). Catalysed by 2,3,4,5-tetrahydropyridine-2,6-dicarboxylate N-succinyltransferase: dapD (KKHFBJBL_02546).
  N-Succinyl-LL-2,6-diaminoheptanedioate <=> N-Succinyl-2-L-amino-6-oxoheptanedioate. N-Succinyl-LL-2,6-diaminoheptanedioate + 2-Oxoglutarate <=> N-Succinyl-2-L-amino-6-oxoheptanedioate + L-Glutamate (R04475, EC 2.6.1.17). Catalysed by acetylornithine/N-succinyldiaminopimelate aminotransferase: argD (KKHFBJBL_02570).
  cis-4-Carboxymethylenebut-2-en-4-olide <=> 2-Maleylacetate. cis-4-Carboxymethylenebut-2-en-4-olide + H2O <=> 2-Maleylacetate (R03893, EC 3.1.1.45). Catalysed by carboxymethylenebutenolidase: clcD.
  trans-3-Chloro-2-propene-1-ol <=> trans-3-Chloroallyl aldehyde. trans-3-Chloro-2-propene-1-ol + NAD+ <=> trans-3-Chloroallyl aldehyde + NADH + H+ (R05233, EC 1.1.1.1). Catalysed by S-(hydroxymethyl)glutathione dehydrogenase / alcohol dehydrogenase: flhA_2.
  cis-3-Chloro-2-propene-1-ol <=> cis-3-Chloroallyl aldehyde. cis-3-Chloro-2-propene-1-ol + NAD+ <=> cis-3-Chloroallyl aldehyde + NADH + H+ (R05234, EC 1.1.1.1). Catalysed by S-(hydroxymethyl)glutathione dehydrogenase / alcohol dehydrogenase: flhA_2.
  Benzoylacetyl-CoA <=> Benzoyl-CoA. Benzoylacetyl-CoA + CoA <=> Benzoyl-CoA + Acetyl-CoA (R05506, EC 2.3.1.16). Catalysed by acetyl-CoA acyltransferase: fadA_1.
  Phenylpropanoate <=> cis-3-(Carboxy-ethyl)-3,5-cyclo-hexadiene-1,2-diol. Phenylpropanoate + Oxygen + NADH + H+ <=> cis-3-(Carboxy-ethyl)-3,5-cyclo-hexadiene-1,2-diol + NAD+ (R06782, EC 1.14.12.19). Catalysed by 3-phenylpropionate/trans-cinnamate dioxygenase ferredoxin reductase component: thcD.
  cis-2-Chloro-4-carboxymethylenebut-2-en-1,4-olide <=> 2-Chloromaleylacetate. cis-2-Chloro-4-carboxymethylenebut-2-en-1,4-olide + H2O <=> 2-Chloromaleylacetate (R05511, EC 3.1.1.45). Catalysed by carboxymethylenebutenolidase: clcD.
  trans-4-Carboxymethylenebut-2-en-4-olide <=> 2-Maleylacetate. trans-4-Carboxymethylenebut-2-en-4-olide + H2O <=> 2-Maleylacetate (R06838, EC 3.1.1.45). Catalysed by carboxymethylenebutenolidase: clcD.
  2,5-Dichloro-carboxymethylenebut-2-en-4-olide <=> 2,5-Dichloro-4-oxohex-2-enedioate. 2,5-Dichloro-carboxymethylenebut-2-en-4-olide + H2O <=> 2,5-Dichloro-4-oxohex-2-enedioate (R06835, EC 3.1.1.45). Catalysed by carboxymethylenebutenolidase: clcD.
  1-Hydroxymethylnaphthalene <=> 1-Naphthaldehyde. 1-Hydroxymethylnaphthalene + NAD+ <=> 1-Naphthaldehyde + NADH + H+ (R06917, EC 1.1.1.1). Catalysed by S-(hydroxymethyl)glutathione dehydrogenase / alcohol dehydrogenase: flhA_2.
  (2-Naphthyl)methanol <=> 2-Naphthaldehyde. (2-Naphthyl)methanol + NAD+ <=> 2-Naphthaldehyde + NADH + H+ (R06927, EC 1.1.1.1). Catalysed by S-(hydroxymethyl)glutathione dehydrogenase / alcohol dehydrogenase: flhA_2.
  2-Phenylacetamide <=> Phenylacetic acid. 2-Phenylacetamide + H2O <=> Phenylacetic acid + Ammonia (R02540, EC 3.5.1.4). Catalysed by amidase: gatA_1.
  Benzamide <=> Benzoate. Benzamide + H2O <=> Benzoate + Ammonia (R05590, EC 3.5.1.4). Catalysed by amidase: gatA_1.
  Trinitrotoluene <=> 4-Hydroxylamino-2,6-dinitrotoluene. Trinitrotoluene + 2 NADPH + 2 H+ <=> 4-Hydroxylamino-2,6-dinitrotoluene + 2 NADP+ + H2O (R08014, EC 1.-.-.-). Catalysed by N-ethylmaleimide reductase: nemA (KKHFBJBL_00431).
  Trinitrotoluene <=> 4-Hydroxylamino-2,6-dinitrotoluene. Trinitrotoluene + 2 NADH + 2 H+ <=> 4-Hydroxylamino-2,6-dinitrotoluene + 2 NAD+ + H2O (R08017, EC 1.-.-.-). Catalysed by N-ethylmaleimide reductase: nemA.
  Trinitrotoluene <=> 2-Hydroxylamino-4,6-dinitrotoluene. Trinitrotoluene + 2 NADH + 2 H+ <=> 2-Hydroxylamino-4,6-dinitrotoluene + 2 NAD+ + H2O (R08042, EC 1.-.-.-). Catalysed by N-ethylmaleimide reductase: nemA.
  5-Fluoromuconolactone <=> 2-Maleylacetate. 5-Fluoromuconolactone + H2O <=> 2-Maleylacetate + Hydrofluoric acid (R08120, EC 3.1.1.45). Catalysed by carboxymethylenebutenolidase: clcD.
  4-Fluoromuconolactone <=> 2-Maleylacetate. 4-Fluoromuconolactone + H2O <=> 2-Maleylacetate + Hydrofluoric acid (R08121, EC 3.1.1.45). Catalysed by carboxymethylenebutenolidase: clcD.
  2,3,5-Trichlorodienelactone <=> 2,3,5-Trichloromaleylacetate. 2,3,5-Trichlorodienelactone + H2O <=> 2,3,5-Trichloromaleylacetate (R09136, EC 3.1.1.45). Catalysed by carboxymethylenebutenolidase: clcD.
  3-Chloro-2-methyldienelactone <=> 3-Chloro-2-methylmaleylacetate. 3-Chloro-2-methyldienelactone + H2O <=> 3-Chloro-2-methylmaleylacetate (R09220, EC 3.1.1.45). Catalysed by carboxymethylenebutenolidase: clcD.
  2-Chloro-5-methyl-cis-dienelactone <=> 2-Chloro-5-methylmaleylacetate. 2-Chloro-5-methyl-cis-dienelactone + H2O <=> 2-Chloro-5-methylmaleylacetate (R09222, EC 3.1.1.45). Catalysed by carboxymethylenebutenolidase: clcD.
  1D-chiro-Inositol <=> 1-Keto-D-chiro-inositol. 1D-chiro-Inositol + NAD+ <=> 1-Keto-D-chiro-inositol + NADH + H+ (R09951, EC 1.1.1.369). Catalysed by myo-inositol 2-dehydrogenase / D-chiro-inositol 1-dehydrogenase: iolG_1.
  L-Rhamnose <=> L-Rhamnono-1,4-lactone. L-Rhamnose + NADP+ <=> L-Rhamnono-1,4-lactone + NADPH + H+ (R10788, EC 1.1.1.377, 1.1.1.378). Catalysed by L-rhamnose 1-dehydrogenase: fabG_4.
  L-Rhamnose <=> L-Rhamnono-1,4-lactone. L-Rhamnose + NAD+ <=> L-Rhamnono-1,4-lactone + NADH + H+ (R10995, EC 1.1.1.378). Catalysed by L-rhamnose 1-dehydrogenase: fabG_4.
  3,24-Dioxocholest-4-en-26-oyl-CoA <=> 3-Oxochol-4-en-24-oyl-CoA. 3,24-Dioxocholest-4-en-26-oyl-CoA + CoA <=> 3-Oxochol-4-en-24-oyl-CoA + Propanoyl-CoA (R13467, EC 2.3.1.16). Catalysed by acetyl-CoA acyltransferase: fadA_1.
  3,22-Dioxochol-4-en-24-oyl-CoA <=> 3-Oxopregnene-20-carboxyl-CoA. 3,22-Dioxochol-4-en-24-oyl-CoA + CoA <=> 3-Oxopregnene-20-carboxyl-CoA + Acetyl-CoA (R13471, EC 2.3.1.16). Catalysed by acetyl-CoA acyltransferase: fadA_1.
  3-[(3aS,4S,5R,7aS)-5-Hydroxy-7a-methyl-1-oxooctahydro-1H-inden-4-yl]-3-oxopropanoyl-CoA <=> (3aS,4S,5R,7aS)-5-Hydroxy-7a-methyl-1-oxooctahydro-1H-indene-4-carboxyl-CoA + Acetyl-CoA. 3-[(3aS,4S,5R,7aS)-5-Hydroxy-7a-methyl-1-oxooctahydro-1H-inden-4-yl]-3-oxopropanoyl-CoA + CoA <=> (3aS,4S,5R,7aS)-5-Hydroxy-7a-methyl-1-oxooctahydro-1H-indene-4-carboxyl-CoA + Acetyl-CoA (R13479, EC 2.3.1.16). Catalysed by acetyl-CoA acyltransferase: fadA_1.
  9-Carboxy-6-methyl-3,7-dioxononanoyl-CoA <=> 7-Carboxy-4-methyl-5-oxoheptanoyl-CoA. 9-Carboxy-6-methyl-3,7-dioxononanoyl-CoA + CoA <=> 7-Carboxy-4-methyl-5-oxoheptanoyl-CoA + Acetyl-CoA (R13483, EC 2.3.1.16). Catalysed by acetyl-CoA acyltransferase: fadA_1.

## Other genes on the map
  uctC (KKHFBJBL_00668): alpha-methylacyl-CoA racemase [K01796; EC 5.1.99.4]
  fdxE (KKHFBJBL_02983): ferredoxin, 2Fe-2S [K04755]
  sfnG (KKHFBJBL_00057): dimethylsulfone monooxygenase [K17228; EC 1.14.14.35]

## Modules complete in this genome
  Pentose phosphate pathway, non-oxidative phase, fructose-6P => ribose-5P (M00007)
  Entner-Doudoroff pathway, glucose-6P => glyceraldehyde-3P + pyruvate (M00008)
  CAM (Crassulacean acid metabolism), dark (M00168)
  CAM (Crassulacean acid metabolism), light (M00169)
